AGORA2 Erysipelotrichaceae nov ERR1022369, a genome-scale metabolic model of Erysipelotrichaceae nov ERR1022369: subsystems with one or two reactions

Methane metabolism
1. 6-phospho-3-hexuloisomerase (6P3HXI), EC 5.3.1.27
   D-arabino-6-Phospho-hex-3-ulose ⇌ D-Fructose 6-phosphate  (cytosol)
   Genes: ERR1022369.contigs.RAST.CDS.805 or ERR1022369.contigs.RAST.CDS.3066

Phosphonate and phosphinate metabolism
1. 2 aminoethylphosphonate pyruvate transaminase (AEPPT), EC 2.6.1.37
   (2-Aminoethyl)phosphonate + Pyruvate → L-alanine + Phosphonoacetaldehyde  (cytosol)
   Genes: ERR1022369.contigs.RAST.CDS.4587

Ascorbate and aldarate metabolism
1. L-ascorbate 6-phosphate lactonase (ASCBPL), EC 3.1.1.-
   L-ascorbate-6-phosphate + H2O → 3-keto-L-gulonate-6-phosphate + H+  (cytosol)
   Genes: ERR1022369.contigs.RAST.CDS.1261

Biotin metabolism
1. biotin-carboxyl-carrier-protein:carbon-dioxide ligase (ADP-forming) (BTNCLi)
   Holocarboxylase (biotin covalent bound to Lys residue of apoC) + ATP + Bicarbonate → ADP + Carboxybiotin-carboxyl-carrier protein + H+ + phosphate  (cytosol)
   Genes: ERR1022369.contigs.RAST.CDS.1534 and ERR1022369.contigs.RAST.CDS.3352 and unknown gene and ERR1022369.contigs.RAST.CDS.3351

Benzoate degradation
1. 4-carboxymuconolactone decarboxylase (CMLDC), EC 4.1.1.44
   2-Carboxy-2,5-dihydro-5-oxofuran-2-acetate + H+ → 5-Oxo-4,5-dihydrofuran-2-acetate + CO2  (cytosol)
   Genes: ERR1022369.contigs.RAST.CDS.788

Nucleotide sugar metabolism
1. Glucose-1-Phosphate Thymidylyltransferase (G1PTT), EC 2.7.7.24
   dTTP + D-Glucose 1-phosphate + H+ → dTDP-glucose(2-) + Diphosphate  (cytosol)
   Genes: ERR1022369.contigs.RAST.CDS.610
2. DTDPglucose 4, 6-Dehydratase (TDPGDH), EC 4.2.1.46
   dTDP-glucose(2-) → dTDP-4-dehydro-6-deoxy-alpha-D-glucose(2-) + H2O  (cytosol)
   Genes: ERR1022369.contigs.RAST.CDS.611

tRNA Charging
1. glutamyl-tRNA reductase (GLUTRR), EC 1.2.1.70
   L-Glutamyl-tRNA(Glu) + H+ + NADPH → L-Glutamate 1-semialdehyde + NADP+ + tRNA (Glu)  (cytosol)
   Genes: ERR1022369.contigs.RAST.CDS.2328
2. Glutamyl-tRNA synthetase (GLUTRS), EC 6.1.1.17
   ATP + L-glutamate + tRNA (Glu) → AMP + L-Glutamyl-tRNA(Glu) + Diphosphate  (cytosol)
   Genes: ERR1022369.contigs.RAST.CDS.4472

Miscellaneous
1. Carboxylic Acid Dissociation (H2CO3D), EC 4.2.1.1
   CO2 + H2O ⇌ H+ + Bicarbonate  (cytosol)
   Genes: ERR1022369.contigs.RAST.CDS.1443

Biosynthesis of siderophore group nonribosomal peptides
1. isochorismatase (ICHORT), EC 3.3.2.1
   H2O + Isochorismate → 2,3-Dihydro-2,3-dihydroxybenzoate + Pyruvate  (cytosol)
   Genes: ERR1022369.contigs.RAST.CDS.3131 or ERR1022369.contigs.RAST.CDS.3836

Aminophosphonate metabolism
1. phosphonoacetaldehyde hydrolase (PACTH), EC 3.11.1.1
   H2O + Phosphonoacetaldehyde → Acetaldehyde + phosphate  (cytosol)
   Genes: ERR1022369.contigs.RAST.CDS.4586

Oxidative phosphorylation
1. Inorganic Diphosphatase (PPA), EC 3.6.1.1
   H2O + Diphosphate → H+ + 2 phosphate  (cytosol)
   Genes: ERR1022369.contigs.RAST.CDS.3552 or ERR1022369.contigs.RAST.CDS.1220

Naphthalene degradation
1. Acetyl-CoA:acetoacetyl-CoA transferase, alpha subunit (EC 2.8.3.8) (SNCOAT), EC 2.8.3.-
   Naphthyl-2-methyl-succinic acid + Succinyl-CoA ⇌ Naphthyl-2-methyl-succinyl-CoA + Succinate  (cytosol)
   Genes: unknown gene and (ERR1022369.contigs.RAST.CDS.1370 or ERR1022369.contigs.RAST.CDS.2810)

ROS detoxification
1. Superoxide Dismutase (SPODM), EC 1.15.1.1
   2 H+ + 2 superoxide → Hydrogen peroxide + O2  (cytosol)
   Genes: ERR1022369.contigs.RAST.CDS.2970
2. hydrogen peroxide reductase (thioredoxin) (THIORDXi), EC 1.11.1.7
   Hydrogen peroxide + Reduced thioredoxin → 2 H2O + Oxidized thioredoxin  (cytosol)
   Genes: ERR1022369.contigs.RAST.CDS.1777 or ERR1022369.contigs.RAST.CDS.1485 or ERR1022369.contigs.RAST.CDS.3406 or ERR1022369.contigs.RAST.CDS.781 or ERR1022369.contigs.RAST.CDS.2627

Lipopolysaccharide biosynthesis
1. dTDP-4-dehydrorhamnose reductase, reversible (TDPDRRr), EC 1.1.1.133
   dTDP-4-dehydro-6-deoxy-L-mannose(2-) + H+ + NADPH ⇌ dTDP-L-rhamnose + NADP+  (cytosol)
   Genes: ERR1022369.contigs.RAST.CDS.3081

Others
1. Peptide-methionine thioredoxin-disulfide S-oxidoreductase (TRDOXOX)
   H2O + Peptide-L-methionine + Oxidized thioredoxin ⇌ Peptide-L-methionine (R)-S-oxide + Reduced thioredoxin  (cytosol)
   Genes: ERR1022369.contigs.RAST.CDS.2660

Sulfur metabolism
1. Thioredoxin reductase (EC 1.8.1.9) (TRDRr)
   H+ + NADPH + Oxidized thioredoxin ⇌ NADP+ + Reduced thioredoxin  (cytosol)
   Genes: ERR1022369.contigs.RAST.CDS.782 or ERR1022369.contigs.RAST.CDS.1558 or ERR1022369.contigs.RAST.CDS.4574

Unassigned
1. ATP:(R)-Glycerate 3-Phosphotransferase Ec:2.7.1.31 (r0339)
   ATP + D-glycerate → 3-Phospho-D-glycerate + ADP + H+  (cytosol)
   Genes: ERR1022369.contigs.RAST.CDS.2653 or ERR1022369.contigs.RAST.CDS.2559